Pathway: Peroxisome - Bifidobacterium breve S27
KEGG pathway bbrs04146
Organism: Bifidobacterium breve S27 (Prokaryotes > Bacteria > Actinomycetota > Bifidobacterium)
Derived from the reference map by orthology, which does not show that the pathway is active here.
Class: Cellular Processes > Transport and catabolism

Peroxisomes are essential organelles that play a key role in redox signalling and lipid homeostasis. They contribute to many crucial metabolic processes such as fatty acid oxidation, biosynthesis of ether lipids and free radical detoxification. The biogenesis of peroxisomes starts with the early peroxins PEX3, PEX16 and PEX19 and proceeds via several steps. The import of membrane proteins into peroxisomes needs PEX19 for recognition, targeting and insertion via docking at PEX3. Matrix proteins in the cytosol are recognized by peroxisomal targeting signals (PTS) and transported to the docking complex at the peroxisomal membrane. Peroxisomes' deficiencies lead to severe and often fatal inherited peroxisomal disorders (PD). PDs are usually classified in two groups. The first group is disorders of peroxisome biogenesis which include Zellweger syndrome, and the second group is single peroxisomal enzyme deficiencies.

Genes:
icdA (BS27_1087): isocitrate dehydrogenase [K00031; EC 1.1.1.42]
fadD1 (BS27_0416): long-chain-fatty-acid---CoA ligase [K01897; EC 6.2.1.3]
fadD2 (BS27_0928): long-chain-fatty-acid---CoA ligase [K01897; EC 6.2.1.3]
fadD3 (BS27_1084): long-chain-fatty-acid---CoA ligase [K01897; EC 6.2.1.3]
BS27_1475: long-chain-fatty-acid---CoA ligase [K01897; EC 6.2.1.3]
BS27_0471: NAD+ diphosphatase [K03426; EC 3.6.1.22]
